Arginine and proline metabolism in Lactobacillus crispatus ST1
Subsystem of AGORA2 Lactobacillus crispatus ST1, a genome-scale metabolic model of Lactobacillus crispatus ST1, version 2.01. It holds 11 reactions and 12 genes.
Reactions are grouped by the subsystem they have in other AGORA2 strains.

- 1-Pyrroline-4-hydroxy-2-carboxylate + H2O + H+ <=> 2,5-Dioxopentanoate + Ammonium in the cytoplasm. 1-Pyrroline-4-hydroxy-2-carboxylate aminohydrolase (decyclizing) (EC 3.5.4.22), encoded by LCRIS_RS04760.
- 5-Deoxyadenosine + H2O => 5-deoxyribose + Adenine in the cytoplasm. 5-deoxyadenosine nuclosidase, no gene assigned.
- L-arginine + H2O => L-citrulline + Ammonium in the cytoplasm. Arginine deiminase (EC 3.5.3.6), encoded by LCRIS_RS06245 or WP_013086473.1 or WP_013086473.1 or LCRIS_RS06245.
- creatinine + H2O + H+ <=> N-Methylhydantoin + Ammonium in the cytoplasm. Creatinine iminohydrolase, encoded by LCRIS_RS04750.
- 2-Oxoglutarate + erythro-4-hydroxy-L-glutamate(1-) => 4-hydroxy-2-oxoglutarate(2-) + L-glutamate in the cytoplasm. L-Erythro-4-Hydroxyglutamate:2-Oxoglutarate Aminotransferase (EC 2.6.1.1), encoded by LCRIS_RS03880 or WP_013085940.1.
- 4-hydroxy-2-oxoglutarate(2-) <=> glyoxylate + Pyruvate in the cytoplasm. 2-dehydro-3-deoxy-phosphogluconate aldolase (EC 4.1.2.14), encoded by (LCRIS_RS07720 and LCRIS_RS07720) or LCRIS_RS07720.
- N(2)-acetyl-L-ornithine + L-glutamate <=> N-acetyl-L-glutamate(2-) + Ornithine in the cytoplasm. ornithine transacetylase (EC 2.3.1.35), encoded by 748671.3.1356_17.peg or 748671.3.1357_17.peg.
- gamma-glutamyl-gamma-butyraldehyde + H2O + NADP+ <=> gamma-glutamyl-gamma aminobutyric acid + 2 H+ + NADPH in the cytoplasm. gamma-glutamyl-gamma aminobutyric acid dehydrogenase (EC 1.2.1.-), encoded by E6A57_RS04515 or LCRIS_RS04520.
- gamma-glutamyl-gamma-butyraldehyde + H2O + NAD+ <=> gamma-glutamyl-gamma aminobutyric acid + 2 H+ + NADH in the cytoplasm. Gamma-glutamyl-gamma aminobutyric acid dehydrogenase, NAD (EC 1.2.1.-), encoded by E6A57_RS04515 or LCRIS_RS04520.
- 5-Methylthioadenosine + H2O => 5-Methylthio-D-ribose + Adenine in the cytoplasm. methylthioadenosine nucleosidase (EC 3.2.2.16), encoded by LCRIS_RS04330 and LCRIS_RS04330.
- 2 H2O + 2 H+ + N2-Succinyl-L-arginine => CO2 + 2 Ammonium + N2-Succinyl-L-ornithine in the cytoplasm. Succinylarginine dihydrolase (EC 2.6.1.69), encoded by LCRIS_RS06245 or WP_013086473.1.